# Phosphatidylethanolamine Biosynthesis PE(15:0/22:6(4Z,7Z,10Z,13Z,16Z,19Z)) (SMP0082314, PW083332)

Organism: Bos taurus
Category: Metabolite Pathway / Metabolic
Propagated by homology from SMP0015140

## Reactions and transport
1. L-Serine + PC(15:0/22:6(4Z,7Z,10Z,13Z,16Z,19Z)) => Choline + PS(15:0/22:6(4Z,7Z,10Z,13Z,16Z,19Z)); enzyme: Phosphatidylserine synthase 1 (PTDSS1); EC 2.7.8.-
2. Transport: PS(15:0/22:6(4Z,7Z,10Z,13Z,16Z,19Z)) [Endoplasmic Reticulum Membrane] => PS(15:0/22:6(4Z,7Z,10Z,13Z,16Z,19Z)) [Mitochondrial Inner Membrane]
3. PS(15:0/22:6(4Z,7Z,10Z,13Z,16Z,19Z)) => PE(15:0/22:6(4Z,7Z,10Z,13Z,16Z,19Z)) + Carbon dioxide; enzyme: Phosphatidylserine decarboxylase proenzyme, mitochondrial (PISD)
4. Transport: PE(15:0/22:6(4Z,7Z,10Z,13Z,16Z,19Z)) [Endoplasmic Reticulum Membrane] => PE(15:0/22:6(4Z,7Z,10Z,13Z,16Z,19Z)) [Mitochondrial Inner Membrane]
5. Ethanolamine + Adenosine triphosphate => Adenosine diphosphate + Hydrogen Ion + O-Phosphoethanolamine; enzyme: Choline kinase alpha (CHKA); EC 2.7.1.82
6. Cytidine triphosphate + O-Phosphoethanolamine => CDP-Ethanolamine + Pyrophosphate; enzyme: Ethanolamine-phosphate cytidylyltransferase (PCYT2); EC 2.7.7.14
7. CDP-Ethanolamine + DG(15:0/22:6(4Z,7Z,10Z,13Z,16Z,19Z)/0:0) => Cytidine monophosphate + PE(15:0/22:6(4Z,7Z,10Z,13Z,16Z,19Z)); enzyme: Ethanolaminephosphotransferase 1 (SELENOI)

## Linked pathways
Phosphatidylcholine Biosynthesis via PC(15:0/22:6(4Z,7Z,10Z,13Z,16Z,19Z))

## Proteins
Phosphatidylserine decarboxylase proenzyme, mitochondrial (PISD, Q58DH2); Ethanolamine-phosphate cytidylyltransferase (PCYT2, Q5EA75); Choline kinase alpha (CHKA, F1MI39); Phosphatidylserine synthase 1 (PTDSS1, Q2KHY9); Ethanolaminephosphotransferase 1 (SELENOI, Q17QM4)

## Metabolites
Adenosine diphosphate; Adenosine triphosphate; CDP-Ethanolamine; Carbon dioxide; Choline; Cytidine monophosphate; Cytidine triphosphate; DG(15:0/22:6(4Z,7Z,10Z,13Z,16Z,19Z)/0:0); Ethanolamine; Hydrogen Ion; L-Serine; O-Phosphoethanolamine; PC(15:0/22:6(4Z,7Z,10Z,13Z,16Z,19Z)); PE(15:0/22:6(4Z,7Z,10Z,13Z,16Z,19Z)); PS(15:0/22:6(4Z,7Z,10Z,13Z,16Z,19Z)); Pyrophosphate

## Description
Phosphatidylethanolamines (PE) are a class of phospholipids that incorporate a phosphoric acid headgroup into a diacylglycerol backbone. They are the second most abundant phospholipid in eukaryotic cell membranes, and contrary to phosphatidylcholine, it is concentrated with phosphatidylserine in the cell membrane's inner leaflet. In the visualization, all enzymes that are dark green in colour are membrane-localized. The first pathway synthesizes phosphatidylethanolamine from ethanolamine via the Kennedy pathway. First, the cytosol-localized enzyme choline/ethanolamine kinase catalyzes the conversion of choline into phosphocholine. Second, choline-phosphate cytidylyltransferase, localized to the endoplasmic reticulum membrane, catalyzes the conversion of phosphocholine to CDP-choline. Last, choline/ethanolaminephosphotransferase catalyzes phosphatidylcholine biosynthesis from CDP-choline. It requires either magnesium or manganese ions as cofactors. Phosphatidylethanolamine is also synthesized from phosphatidylserine at the mitochondrial inner membrane by phosphatidylserine decarboxylase. Phosphatidylserine, itself, is synthesized using a base-exchange reaction with phosphatidylcholine. This reaction is catalyzed by phosphatidylserine synthase which is located in the endoplasmic reticulum membrane.

## References
PMID 19393038, PMID 16305752, PMID 6859873